iWV1314_M (Fxe/biomodels): Reactions with no subsystem (part 2 of 4)
Organism: an organism or community that the file does not name
1044 reactions and 707 genes.

reaction | equation | compartment | EC | gene rule | PMID
Acetyl coenzyme A-acyl-carrier-protein transacylase | trans-hexadec-2-enoyl-[acp] + NADPH <-> palmitoyl-[acp] + NADP(+) | cytoplasm | - | AO090124000084 | -
Stearoyl-CoA 9-desaturase | palmitoyl-[acp] + NADH + oxygen -> hexadecenoyl-[acp] + 2 H2O + NAD(+) | cytoplasm | - | AO090005000456 | -
Oleate delta-12 desaturase | hexadecenoyl-[acp] + NADH + oxygen -> hexadecadienoyl-[acp] + 2 H2O + NAD(+) | cytoplasm | - | AO090001000224 | -
Acetyl coenzyme A-acyl-carrier-protein transacylase | hexadecadienoyl-[acp] + H2O -> acyl-carrier protein + hexadecadienoate | cytoplasm | - | AO090124000084 | -
Long-chain-fatty-acid-CoA ligase | ATP + hexadecadienoate + CoA -> AMP + hexadecadienoyl-CoA + H2O + diphosphate | cytoplasm | - | AO090102000633 | -
D-Arabinose 1-dehydrogenase (NAD(P)) | D-arabinose + NAD(+) -> D-arabinono-1,4-lactone + NADH | cytoplasm | - | AO090011000614 | -
Histidinol dehydrogenase | L-histidinol + 2 NAD(+) -> L-histidine + 2 NADH | cytoplasm | - | AO090005000146 | -
Histidine ammonia-lyase | L-histidine -> NH3 + urocanate | cytoplasm | - | - | -
Urocanate hydratase | H2O + urocanate -> (S)-3-(5-oxo-4,5-dihydro-3H-imidazol-4-yl)propanoate | cytoplasm | - | - | -
Imidazolonepropionase | H2O + (S)-3-(5-oxo-4,5-dihydro-3H-imidazol-4-yl)propanoate -> N-formimidoyl-L-glutamate | cytoplasm | - | AO090001000184 | -
Formimidoylglutamase | N-formimidoyl-L-glutamate + H2O -> formamide + L-glutamate | cytoplasm | - | - | -
Formamidase | formamide + H2O -> formate + NH3 | cytoplasm | - | AO090011000472 | -
Glutamate 5-kinase | ATP + L-glutamate -> ADP + D-alpha-glutamyl phosphate | cytoplasm | - | AO090011000935 | -
Gamma-glutamyl phosphate reductase | D-alpha-glutamyl phosphate + NADPH -> L-glutamate 5-semialdehyde + NADP(+) + phosphate | cytoplasm | - | AO090011000955 | -
Spontaneous conversion | L-glutamate 5-semialdehyde <-> H2O + (S)-1-pyrroline-5-carboxylate | cytoplasm | - | - | -
Pyrroline-5-carboxylate reductase | NADPH + (S)-1-pyrroline-5-carboxylate -> NADP(+) + L-proline | cytoplasm | - | AO090012000119 | -
3-oxoacyl-[acyl-carrier-protein] reductase | 3-oxopalmitoyl-[acp] + NADPH <-> 3-hydroxypalmitoyl-[acp] + NADP(+) | cytoplasm | - | AO090023000924 and AO090023000082 and AO090003000520 and AO090005000145 and AO090010000429 and AO090011000370 | -
Acetyl coenzyme A-acyl-carrier-protein transacylase | 3-hydroxypalmitoyl-[acp] <-> trans-hexadec-2-enoyl-[acp] + H2O | cytoplasm | - | AO090124000084 | -
Prephenate dehydrogenase | NADP(+) + prephenate -> 3-(4-hydroxyphenyl)pyruvate + CO2 + NADPH | cytoplasm | - | AO090011000595 | -
4-hydroxyphenylpyruvate dioxygenase | 3-(4-hydroxyphenyl)pyruvate + oxygen -> CO2 + homogentisate | cytoplasm | - | AO090003000208 | -
Homogentisate 1,2-dioxygenase | homogentisate + oxygen -> 4-maleylacetoacetate | cytoplasm | - | AO090003000210 | -
Maleylacetoacetate isomerase | 4-maleylacetoacetate -> 4-fumarylacetoacetate | cytoplasm | - | AO090003000212 | -
Fumarylacetoacetate hydrolase | 4-fumarylacetoacetate -> acetoacetate + fumarate | cytoplasm | - | AO090003000211 | -
Acetoacetyl-CoA synthase | acetoacetate + ATP + CoA -> acetoacetyl-CoA + AMP + diphosphate | cytoplasm | - | AO090001000376 | -
Adenylosuccinate lyase | (2S)-2-[5-amino-1-(5-phospho-beta-D-ribosyl)imidazole-4-carboxamido]succinic acid <-> 5-amino-1-(5-phospho-D-ribosyl)imidazole-4-carboxamide + fumarate | cytoplasm | - | AO090026000450 | -
Phosphoribosylaminoimidazolecarboxamide formyltransferase | 5-amino-1-(5-phospho-D-ribosyl)imidazole-4-carboxamide + 10-formyltetrahydrofolate <-> 5-formamido-1-(5-phospho-D-ribosyl)imidazole-4-carboxamide + tetrahydrofolate | cytoplasm | - | AO090023000806 | -
Aminomethyltransferase | glycine + NAD(+) + tetrahydrofolate -> CO2 + 5,10-methylenetetrahydrofolate + NADH + NH3 | cytoplasm | - | AO090038000338 | -
3-methyl-2-oxobutanoate hydroxymethyltransferase | 5,10-methylenetetrahydrofolate + (R)-3-methyl-2-oxobutanoate -> 2-dehydropantoate + tetrahydrofolate | cytoplasm | - | AO090005000300 | -
2-dehydropantoate 2-reductase | 2-dehydropantoate + NADPH -> NADP(+) + (R)-pantoate | cytoplasm | - | AO090009000600 | -
Aldehyde reductase | D-galactose + NADPH <-> galactitol + NADP(+) | cytoplasm | - | AO090012000869 | -
Squalene monooxygenase | NADP(+) + oxygen + squalene -> NADPH + (S)-2,3-epoxysqualene | cytoplasm | - | AO090701000685 | -
Oxidosqualene lanosterol cyclase | (S)-2,3-epoxysqualene -> lanosterol | cytoplasm | - | AO090102000611 | -
Succinate-semialdehyde dehydrogenase | NADP(+) + succinate semialdehyde -> NADPH + succinate | cytoplasm | - | AO090009000135 | -
L-xylulose reductase | L-xylulose + NADPH <-> NADP(+) + xylitol | cytoplasm | - | AO090012000287 | -
Xylose reductase | NADPH + D-xylose <-> NADP(+) + xylitol | cytoplasm | - | AO090003000859 | -
Xylitol dehydrogenase | NADH + D-xylulose <-> NAD(+) + xylitol | cytoplasm | - | AO090020000635 | -
UDP-glucose dehydrogenase | H2O + 2 NAD(+) + UDP-glucose -> 2 NADH + UDP-D-glucuronate | cytoplasm | - | AO090005000972 | -
UDP-glucuronosyltransferase | H2O + UDP-D-glucuronate -> beta-D-glucosiduronic acids + UDP | cytoplasm | - | AO090020000680 | -
Beta-glucuronidase | beta-D-glucosiduronic acids + H2O -> D-glucuronate | cytoplasm | - | AO090038000009 | -
Glucuronate isomerase | D-glucuronate <-> D-fructuronate | cytoplasm | - | - | -
D-mannonate oxidoreductase | D-fructuronate + NADH <-> D-mannonate + NAD(+) | cytoplasm | - | AO090011000230 | -
Mannonate dehydratase | D-mannonate <-> 2-deoxy-D-gluconic acid + H2O | cytoplasm | - | - | -
2-deoxy-D-gluconate 3-dehydrogenase | 2-deoxy-D-gluconic acid + NAD(+) <-> 3-dehydro-2-deoxy-D-gluconate + NADH | cytoplasm | - | AO090011000374 | -
D-mannonate oxidoreductase | D-mannitol + NAD(+) <-> D-fructose + NADH | cytoplasm | - | AO090011000230 | -
Hexokinase | ATP + D-fructose -> ADP + beta-D-fructofuranose 6-phosphate | cytoplasm | - | AO090001000710 | -
Glucosamine-fructose-6-phosphate aminotransferase | beta-D-fructofuranose 6-phosphate + L-glutamine -> D-glucosamine 6-phosphate + L-glutamate | cytoplasm | - | AO090003000003 | -
Glucosamine-phosphate N-acetyltransferase | acetyl-CoA + D-glucosamine 6-phosphate <-> CoA + N-acetyl-D-glucosamine 6-phosphate | cytoplasm | - | AO090120000132 | -
N-acetylglucosamine-phosphate mutase | N-acetyl-D-glucosamine 6-phosphate <-> N-acetyl-D-glucosamine 1-phosphate | cytoplasm | - | AO090001000429 | -
UDP-N-acetylglucosamine pyrophosphorylase | N-acetyl-D-glucosamine 1-phosphate + UTP <-> diphosphate + UDP-N-acetyl-D-glucosamine | cytoplasm | - | AO090038000595 | -
UDP-glucose 4-epimerase | UDP-N-acetyl-D-glucosamine <-> UDP-N-acetyl-D-galactosamine | cytoplasm | - | AO090010000463 | -
Chitin synthase | UDP-N-acetyl-D-glucosamine -> chitin + UDP | cytoplasm | - | AO090005001370 | -
Chitinase | chitin + H2O -> N-acetyl-D-glucosamine | cytoplasm | - | AO090023000367 | -
N-acetylglucosamine kinase | ATP + N-acetyl-D-glucosamine -> ADP + N-acetyl-D-glucosamine 6-phosphate | cytoplasm | - | AO090102000400 | -
N-acetylglucosamine-6-phosphate deacetylase | H2O + N-acetyl-D-glucosamine 6-phosphate -> acetate + D-glucosamine 6-phosphate | cytoplasm | - | AO090103000023 | -
Glucosamine-6-phosphate deaminase | D-glucosamine 6-phosphate + H2O -> beta-D-fructofuranose 6-phosphate + NH3 | cytoplasm | - | AO090103000020 | -
6-phosphofructo-2-kinase | ATP + beta-D-fructofuranose 6-phosphate -> ADP + D-fructose 2,6-bisphosphate | cytoplasm | - | AO090012000976 | -
Fructose-2,6-bisphosphatase | D-fructose 2,6-bisphosphate + H2O -> beta-D-fructofuranose 6-phosphate + phosphate | cytoplasm | - | AO090005000444 | -
Mannose-6-phosphate isomerase | D-mannose 6-phosphate <-> beta-D-fructofuranose 6-phosphate | cytoplasm | - | AO090011000454 | -
Mannitol-1-phosphate dehydrogenase | D-mannitol 1-phosphate + NAD(+) <-> beta-D-fructofuranose 6-phosphate + NADH | cytoplasm | - | AO090011000576 | -
Phosphofructokinase | ATP + beta-D-fructofuranose 6-phosphate -> ADP + beta-D-fructofuranose 1,6-bisphosphate | cytoplasm | - | AO090003001390 | -
Fructose-1,6-bisphosphatase | beta-D-fructofuranose 1,6-bisphosphate + H2O -> beta-D-fructofuranose 6-phosphate + phosphate | cytoplasm | - | AO090003001089 | -
Glucose-6-phosphate isomerase | alpha-D-glucose 6-phosphate <-> beta-D-fructofuranose 6-phosphate | cytoplasm | - | AO090011000659 | -
Glucose-6-phosphate isomerase | beta-D-glucose 6-phosphate <-> beta-D-fructofuranose 6-phosphate | cytoplasm | - | AO090011000659 | -
Chitinase | 2 chitin + H2O -> chitobiose | cytoplasm | - | AO090023000367 | -
Beta-N-acetylglucosaminidase | chitobiose + H2O -> 2 N-acetyl-D-glucosamine | cytoplasm | - | AO090103000019 | -
Chitin deacetylase | chitin + H2O -> acetate + chitosan | cytoplasm | - | AO090023000238 | -
Chitosanase | chitosan -> D-glucosamine | cytoplasm | - | AO090011000027 | -
Hexokinase | ATP + D-glucosamine -> ADP + D-glucosamine 6-phosphate | cytoplasm | - | AO090001000710 | -
Protein+Amylase production | 0.123 L-alanine + 0.051 L-arginine + 0.065 L-asparagine + 0.076 L-aspartate + 5.412 ATP + 0.018 L-cysteine + 0.094 L-glutamine + 0.089 L-glutamate + 0.124 glycine + 0.025 L-histidine + 0.066 L-isoleucine + 0.094 L-leucine + 0.072 L-lysine + 0.021 L-methionine + 0.041 L-phenylalanine + 0.062 L-proline + 0.092 L-serine + 0.077 L-threonine + 0.025 L-tryptophan + 0.054 L-tyrosine + 0.087 L-valine -> 5.412 ADP + 5.412 phosphate + protein for biomass and amylase | cytoplasm | - | - | -
Glutamate decarboxylase | L-glutamate -> CO2 + gamma-aminobutyrate | cytoplasm | - | AO090103000342 | -
Glutamine synthetase | ATP + L-glutamate + NH3 -> ADP + L-glutamine + phosphate | cytoplasm | - | AO090009000269 | -
Glutaminyl-tRNA synthetase | ATP + L-glutamine + transfer RNA -> AMP + L-glutaminyl-tRNA(Gln) + diphosphate | cytoplasm | - | AO090701000597 | -
Para-aminobenzoate synthase | chorismate + L-glutamine -> 4-amino-4-deoxychorismate + L-glutamate | cytoplasm | - | AO090701000057 | -
Aminodeoxychorismate lyase | 4-amino-4-deoxychorismate -> 4-aminobenzoate + pyruvate | cytoplasm | - | - | -
Dihydroneopterin aldolase | 2-amino-6-(hydroxymethyl)-7,8-dihydropteridin-4-ol + 4-aminobenzoate -> dihydropteroate | cytoplasm | - | AO090011000651 | -
Dihydroneopterin aldolase | (2-amino-4-hydroxy-7,8-dihydropteridin-6-yl)methyl trihydrogen diphosphate + 4-aminobenzoate -> dihydropteroate + diphosphate | cytoplasm | - | AO090011000651 | -
Gamma-Glutamylcysteine synthetase | ATP + L-cysteine + L-glutamate -> ADP + gamma-L-glutamyl-L-cysteine + phosphate | cytoplasm | - | AO090012000764 | -
Glutathione synthetase | ATP + gamma-L-glutamyl-L-cysteine + glycine -> ADP + phosphate + glutathione | cytoplasm | - | AO090701000193 | -
S-(hydroxymethyl)glutathione synthase | formaldehyde + glutathione <-> S-(hydroxymethyl)glutathione | cytoplasm | - | - | -
S-(hydroxymethyl)glutathione dehydrogenase | S-(hydroxymethyl)glutathione + NAD(+) -> S-formylglutathione + NADH | cytoplasm | - | AO090701000373 | -
Gamma-glutamyltranspeptidase | L-alanine + glutathione -> L-gamma-glutamyl-L-alanine + L-cysteinylglycine | cytoplasm | - | AO090005000169 | -
Gamma-glutamylcyclotransferase | L-gamma-glutamyl-L-alanine -> 5-oxo-L-proline + L-alanine | cytoplasm | - | - | -
5-oxo-L-prolinase | 5-oxo-L-proline + ATP + 2 H2O -> ADP + L-glutamate + phosphate | cytoplasm | - | AO090103000443 | -
Amylase formation | 0.078 L-alanine + 0.021 L-arginine + 0.054 L-asparagine + 0.086 L-aspartate + 4 ATP + 0.019 L-cysteine + 0.04 L-glutamine + 0.025 L-glutamate + 0.086 glycine + 0.015 L-histidine + 0.059 L-isoleucine + 0.071 L-leucine + 0.042 L-lysine + 0.019 L-methionine + 0.029 L-phenylalanine + 0.042 L-proline + 0.075 L-serine + 0.082 L-threonine + 0.021 L-tryptophan + 0.073 L-tyrosine + 0.065 L-valine -> 4 ADP + alpha-amylase + 4 phosphate | cytoplasm | - | - | -
Alanine racemase | D-alanine <-> L-alanine | cytoplasm | - | ZY110993 | -
Alanyl-tRNA synthetase | L-alanine + ATP + transfer RNA -> AMP + L-alanyl-tRNA(Ala) + diphosphate | cytoplasm | - | AO090103000001 | -
8-amino-7-oxononanoate synthase | L-alanine + pimeloyl-CoA -> 8-amino-7-oxononanoate + CO2 + CoA | cytoplasm | - | AO090009000589 | -
Adenosylmethionine-8-amino-7-oxononanoate transaminase | 8-amino-7-oxononanoate + S-adenosyl-L-methionine -> 7,8-diaminononanoate + S-adenosyl-4-methylthio-2-oxobutanoate | cytoplasm | - | AO090010000518 | -
Dethiobiotin synthase | ATP + CO2 + 7,8-diaminononanoate -> ADP + dethiobiotin + phosphate | cytoplasm | - | AO090009000590 | -
Biotin synthase | dethiobiotin + sulfur + 2 S-adenosyl-L-methionine -> biotin + 2 deoxyadenosine + 2 L-methionine | cytoplasm | - | AO090005001069 | -
Biotin holocarboxylase synthetase/biotin-protein ligase | ATP + biotin -> biotinyl-5'-AMP + diphosphate | cytoplasm | - | AO090011000708 | -
Biotin holocarboxylase synthetase/biotin-protein ligase | apo-[carboxylase] + biotinyl-5'-AMP -> AMP + holo-[carboxylase] | cytoplasm | - | AO090011000708 | -
S-methyl-5-thioadenosine phosphorylase | deoxyadenosine + phosphate <-> adenine + 2-deoxyribose 1-phosphate | cytoplasm | - | AO090001000546 | -
Adenosine deaminase | adenine -> hypoxanthine + NH3 | cytoplasm | - | AO090011000781 | -
Xanthine-guanine phosphoribosyltransferase | hypoxanthine + 5-phospho-alpha-D-ribose 1-diphosphate -> IMP + diphosphate | cytoplasm | - | AO090206000037 | -
5-nucleotidase | IMP -> inosine + phosphate | cytoplasm | - | AO090103000444 | -
S-methyl-5-thioadenosine phosphorylase | hypoxanthine + D-ribose 1-phosphate <-> inosine + phosphate | cytoplasm | - | AO090001000546 | -
S-methyl-5-thioadenosine phosphorylase | deoxyinosine + phosphate <-> 2-deoxyribose 1-phosphate + hypoxanthine | cytoplasm | - | AO090001000546 | -
Phosphopentomutase | 2-deoxyribose 1-phosphate -> 2-deoxy-D-ribose 5-phosphate | cytoplasm | - | - | -
Thymidine phosphorylase | thymidine + phosphate <-> 2-deoxyribose 1-phosphate + thymine | cytoplasm | - | - | -
Thymidine phosphorylase | deoxyuridine + phosphate <-> 2-deoxyribose 1-phosphate + uracil | cytoplasm | - | - | -
S-methyl-5-thioadenosine phosphorylase | deoxyguanosine + phosphate <-> 2-deoxyribose 1-phosphate + guanine | cytoplasm | - | AO090001000546 | -
Guanine deaminase | guanine + H2O -> NH3 + xanthine | cytoplasm | - | AO090011000350 | -
Xanthine-guanine phosphoribosyltransferase | 5-phospho-alpha-D-ribose 1-diphosphate + xanthine -> diphosphate + xanthosine 5'-phosphate | cytoplasm | - | AO090206000037 | -
5-nucleotidase | xanthosine 5'-phosphate -> phosphate + xanthosine | cytoplasm | - | AO090103000444 | -
S-methyl-5-thioadenosine phosphorylase | D-ribose 1-phosphate + xanthine <-> phosphate + xanthosine | cytoplasm | - | AO090001000546 | -
Xanthine-guanine phosphoribosyltransferase | guanine + 5-phospho-alpha-D-ribose 1-diphosphate -> GMP + diphosphate | cytoplasm | - | AO090206000037 | -
Guanylate kinase | dATP + GMP <-> dADP + GDP | cytoplasm | - | AO090005001643 | -
Nucleoside diphosphate kinase | ATP + dADP <-> ADP + dATP | cytoplasm | - | AO090102000558 | -
Adenylate kinase | ATP + dAMP <-> ADP + dADP | cytoplasm | - | AO090012001004 | -
Guanylate kinase | ATP + GMP <-> ADP + GDP | cytoplasm | - | AO090005001643 | -
5-nucleotidase | GMP -> guanosine + phosphate | cytoplasm | - | AO090103000444 | -
Adenosine kinase | ATP + guanosine -> ADP + GMP | cytoplasm | - | AO090009000617 | -
Purine nucleosidase | guanosine -> guanine + D-ribose | cytoplasm | - | AO090038000241 | -
S-methyl-5-thioadenosine phosphorylase | guanosine + phosphate <-> guanine + D-ribose 1-phosphate | cytoplasm | - | AO090001000546 | -
Phosphoglucomutase | D-ribose 5-phosphate <-> D-ribose 1-phosphate | cytoplasm | - | AO090003000746 | -
S-methyl-5-thioadenosine phosphorylase | adenine + D-ribose 1-phosphate <-> adenosine + phosphate | cytoplasm | - | AO090001000546 | -
Adenosine kinase | adenosine + ATP -> ADP + AMP | cytoplasm | - | AO090009000617 | -
Purine nucleosidase | adenosine -> adenine + D-ribose | cytoplasm | - | AO090038000241 | -
Adenine phosphoribosyltransferase | adenine + 5-phospho-alpha-D-ribose 1-diphosphate -> AMP + diphosphate | cytoplasm | - | AO090038000610 | -
Ribokinase | ATP + D-ribose -> ADP + D-ribose 5-phosphate | cytoplasm | - | AO090038000092 | -
Ribose 5-phosphate isomerase | D-ribulose 5-phosphate <-> D-ribose 5-phosphate | cytoplasm | - | AO090023000209 | -
Ribose-phosphate pyrophosphokinase | ATP + D-ribose 5-phosphate <-> AMP + 5-phospho-alpha-D-ribose 1-diphosphate | cytoplasm | - | AO090003001133 | -
Orotate phosphoribosyltransferase | orotate + 5-phospho-alpha-D-ribose 1-diphosphate <-> orotidine 5'-phosphate + diphosphate | cytoplasm | - | AO090026000521 | -
Orotidine 5-phosphate decarboxylase | orotidine 5'-phosphate -> CO2 + UMP | cytoplasm | - | AO090011000868 | -
Uridylate kinase | ATP + UMP <-> ADP + UDP | cytoplasm | - | AO090026000815 | -
Uridine kinase | GTP + uridine <-> GDP + UMP | cytoplasm | - | AO090001000654 | -
5-nucleotidase | UMP -> phosphate + uridine | cytoplasm | - | AO090103000444 | -
Uridine kinase | ATP + uridine -> ADP + UMP | cytoplasm | - | AO090001000654 | -
Uridine nucleosidase | H2O + uridine -> D-ribose + uracil | cytoplasm | - | AO090009000391 | -
Uracil phosphoribosyltransferase | 5-phospho-alpha-D-ribose 1-diphosphate + uracil -> diphosphate + UMP | cytoplasm | - | AO090009000714 | -
Dihydropyrimidine dehydrogenase (NADP) | NADPH + uracil -> 5,6-dihydrouracil + NADP(+) | cytoplasm | - | - | -
Dihydropyrimidinase | 5,6-dihydrouracil + H2O -> N-carbamoyl-?-alanine | cytoplasm | - | AO090009000580 | -
Beta-alanine synthase | N-carbamoyl-?-alanine -> CO2 + NH3 + beta-alanine | cytoplasm | - | AO090003000384 | -
Pantoate--beta-alanine ligase | ATP + (R)-pantoate + beta-alanine -> AMP + (R)-pantothenate + diphosphate | cytoplasm | - | AO090026000745 | -
Pantothenate kinase | ATP + (R)-pantothenate -> (R)-4'-phosphopantothenate + ADP | cytoplasm | - | AO090020000205 | -
Pseudouridylate synthase | D-ribose 5-phosphate + uracil <-> pseudouridine 5'-phosphate | cytoplasm | - | AO090009000691 | -
Nicotinate-nucleotide pyrophosphorylase | 5-phospho-alpha-D-ribose 1-diphosphate + quinolinate -> CO2 + nicotinate D-ribonucleotide + diphosphate | cytoplasm | - | AO090020000041 | -
Nicotinamide mononucleotide adenylyl transferase | ATP + nicotinate D-ribonucleotide -> deamido-NAD(+) + diphosphate | cytoplasm | - | AO090001000561 | -
Glutamine dependent NAD synthetase | ATP + deamido-NAD(+) + L-glutamine + H2O -> AMP + L-glutamate + NAD(+) + diphosphate | cytoplasm | - | AO090102000540 | -
NADP-dependent malic enzyme | (S)-malate + NAD(+) -> CO2 + NADH + pyruvate | cytoplasm | - | AO090038000621 | -
Aryl-alcohol dehydrogenase | NADH + phenylacetaldehyde <-> NAD(+) + 2-phenylethanol | cytoplasm | - | AO090026000525 | -
Sterigmatocystin biosynthesis P450 monooxygenase | NAD(+) + versicolorin B -> NADH + versicolorin A | cytoplasm | - | AO090026000029 | -
1,3,6,8-tetrahydroxynaphthalene reductase | NADPH + versicolorin A -> 6-demethylsterigmatocystin + H2O + NADP(+) | cytoplasm | - | AO090026000019 | -
Demethylsterigmatocystin 6-O-methyltransferase | 6-demethylsterigmatocystin + S-adenosyl-L-methionine -> S-adenosyl-L-homocysteine + sterigmatocystin | cytoplasm | - | AO090001000024 | -
Demethylsterigmatocystin 6-O-methyltransferase | S-adenosyl-L-methionine + sterigmatocystin -> 7-O-methylsterigmatocystin + S-adenosyl-L-homocysteine | cytoplasm | - | AO090026000026 | -
O-Methylsterigmatocystin oxidoreductase | NADPH + oxygen + 7-O-methylsterigmatocystin -> aflatoxin B1 + H2O + NADP(+) | cytoplasm | - | AO090026000027 | -
O-Methylsterigmatocystin oxidoreductase | NADPH + oxygen + 7-O-methylsterigmatocystin -> aflatoxin G1 + H2O + NADP(+) | cytoplasm | - | AO090026000027 | -
Galactose 1-dehydrogenase | D-galactose + NAD(+) -> D-galactono-1,4-lactone + NADH | cytoplasm | - | AO090102000225 | -
1,4-lactonase | D-galactono-1,4-lactone + H2O <-> D-galactonate | cytoplasm | - | - | -
Galatonate dehydratase | D-galactonate <-> 2-dehydro-3-deoxy-D-galactonate + H2O | cytoplasm | - | AO090003000276 | -
NAD-dependent malate dehydrogenase | (S)-malate + NAD(+) <-> NADH + oxaloacetate | cytoplasm | - | AO090701000013 | -
Carboxyphosphonoenolpyruvate phosphonomutase | H2O + oxaloacetate -> acetate + oxalate | cytoplasm | - | AO090701000233 | -
Oxalate decarboxylase | oxalate -> CO2 + formate | cytoplasm | - | AO090005000078 | -
Betaine aldehyde dehydrogenase | betaine aldehyde + H2O + NAD(+) -> glycine betaine + NADH | cytoplasm | - | AO090103000021 | -
Betaine - homocysteine S-methyltransferase | glycine betaine + L-homocysteine -> N,N-dimethylglycine + L-methionine | cytoplasm | - | - | -
Methionyl-tRNA synthetase | ATP + L-methionine + transfer RNA -> AMP + L-methionyl-tRNA(Met) + diphosphate | cytoplasm | - | AO090023000789 | -
S-adenosylmethionine synthetase | ATP + L-methionine -> phosphate + diphosphate + S-adenosyl-L-methionine | cytoplasm | - | AO090038000357 | -
Demethylsterigmatocystin 6-O-methyltransferase | dihydrodemethylsterigmatocystin + S-adenosyl-L-methionine -> dihydrosterigmatocystin + S-adenosyl-L-homocysteine | cytoplasm | - | AO090001000024 | -
Demethylsterigmatocystin 6-O-methyltransferase | dihydrosterigmatocystin + S-adenosyl-L-methionine -> dihydro-O-methylsterigmatocystin + S-adenosyl-L-homocysteine | cytoplasm | - | AO090026000026 | -
O-Methylsterigmatocystin oxidoreductase | dihydro-O-methylsterigmatocystin + NADPH + oxygen -> aflatoxin B2 + H2O + NADP(+) | cytoplasm | - | AO090026000027 | -
O-Methylsterigmatocystin oxidoreductase | dihydro-O-methylsterigmatocystin + NADPH + oxygen -> aflatoxin G2 + H2O + NADP(+) | cytoplasm | - | AO090026000027 | -
HNRNP arginine N-methyltransferase | L-histidine + S-adenosyl-L-methionine -> N(pi)-methyl-L-histidine + S-adenosyl-L-homocysteine | cytoplasm | - | AO090005000719 and AO090120000326 and AO090001000559 and AO090005000352 | -
S-adenosylmethionine decarboxylase | S-adenosyl-L-methionine <-> CO2 + S-adenosylmethioninamine | cytoplasm | - | AO090102000577 | -
Spermidine synthase | S-adenosylmethioninamine + spermidine -> 5'-S-methyl-5'-thioadenosine + spermine | cytoplasm | - | AO090012000528 | -
S-methyl-5-thioadenosine phosphorylase | 5'-S-methyl-5'-thioadenosine + phosphate -> S-methyl-5-thio-D-ribose 1-phosphate + adenine | cytoplasm | - | AO090001000546 | -
Spermidine synthase | S-adenosylmethioninamine + putrescine -> 5'-S-methyl-5'-thioadenosine + spermidine | cytoplasm | - | AO090012000528 | -
Diamine transaminase | acetyl-CoA + spermidine -> N1-acetylspermidine + CoA | cytoplasm | - | AO090012000770 | -
Polyamine oxidase | N1-acetylspermidine + oxygen -> 3-aminopropanal + N-acetylputrescine + hydrogen peroxide | cytoplasm | - | AO090009000545 | -
Polyamine oxidase | N-acetylputrescine + oxygen -> 3-aminopropanal + 4-aminobutanal + hydrogen peroxide | cytoplasm | - | AO090009000545 | -
NAD-dependent aldehyde dehydrogenase | 4-aminobutanal + NAD(+) -> gamma-aminobutyrate + NADH | cytoplasm | - | AO090001000162 | -
Phospholipid methyltransferase | phosphatidyl-N-dimethylethanolamine + S-adenosyl-L-methionine -> phosphatidylcholines + S-adenosyl-L-homocysteine | cytoplasm | - | AO090005001620 | -
Phospholipid diacylglycerol acyltransferase | diglycerides + phosphatidylcholines -> lysophosphatidylcholine + triglycerides | cytoplasm | - | AO090003000514 | -
Lysophospholipase | H2O + lysophosphatidylcholine -> monocarboxylic acid anion + Glycerophosphocholine | cytoplasm | - | AO090012000680 | -
Phospholipase D | H2O + phosphatidylcholines -> choline + phosphatidate | cytoplasm | - | AO090005000433 | -
Choline kinase | ATP + choline -> ADP + choline phosphate | cytoplasm | - | AO090005001098 | -
Cholinephosphate cytidylyltransferase | CTP + choline phosphate -> CDP-choline + diphosphate | cytoplasm | - | AO090005001594 | -
Ethanolaminephosphotransferase. | CDP-choline + diglycerides -> CMP + phosphatidylcholines | cytoplasm | - | AO090020000334 | -
Phospholipase C | phosphatidylcholines -> diglycerides + choline phosphate | cytoplasm | - | AO090005001097 | -
UDPgalactose 1,2-diacylglycerol 3-beta-D-galactosyltransferase | diglycerides + UDP-D-galactose <-> 1,2-diacyl-3-beta-D-galactosyl-sn-glycerol + UDP | cytoplasm | - | - | -
Galactolipid galactosyltransferase | 1,2-diacyl-3-beta-D-galactosyl-sn-glycerol + UDP-D-galactose <-> digalactosyl diglyceride + UDP | cytoplasm | - | - | -
Phospholipid diacylglycerol acyltransferase | diglycerides + phosphatidylamine -> lysophosphatidylamine + triglycerides | cytoplasm | - | AO090003000514 | -
Phospholipid diacylglycerol acyltransferase | diglycerides + phosphatidylethanolamines -> L-lysophosphatidylethanolamine + triglycerides | cytoplasm | - | AO090003000514 | -
Phospholipid diacylglycerol acyltransferase | diglycerides + phosphatidyl-N-dimethylethanolamine -> lysophosphatidyl-N-dimethylethanolamine + triglycerides | cytoplasm | - | AO090003000514 | -
Phospholipid diacylglycerol acyltransferase | diglycerides + phosphatidyl-N-methylethanolamines -> lysophosphatidyl-N-methylethanolamine + triglycerides | cytoplasm | - | AO090003000514 | -
Triacylglycerol lipase | diglycerides + H2O -> 0.471 palmitoyl-[acp] + 0.0242 hexadecenoyl-[acp] + 0.1535 stearoyl-[acp] + 0.5328 oleoyl-[acp] + 2.3362 linolenoyl-[acp] + 0.1499 octadecatrienoyl-[acp] + 1-monoglycerides | cytoplasm | - | AO090011000353 | -
Fatty-acid synthase | palmitoyl-[acp] + malonyl-[acp] + 2 NADPH -> acyl-carrier protein + stearoyl-[acp] + CO2 + H2O + 2 NADP(+) | cytoplasm | - | AO090010000107 and AO090010000171 and AO090026000012 and AO090124000083 and AO090010000156 and AO090011000040 and AO090124000084 and AO090011000046 | -
Acetyl coenzyme A-acyl-carrier-protein transacylase | stearoyl-[acp] + H2O -> acyl-carrier protein + stearate | cytoplasm | - | AO090124000084 | -
Long-chain-fatty-acid-CoA ligase | ATP + stearate + CoA -> AMP + stearoyl-CoA + H2O + diphosphate | cytoplasm | - | AO090102000633 | -
Carnitine O-acyltransferase | stearoyl-CoA + carnitine <-> stearoyl-carnitine + CoA | cytoplasm | - | AO090026000404 | -
Acetyl coenzyme A-acyl-carrier-protein transacylase | hexadecenoyl-[acp] + H2O -> acyl-carrier protein + hexadecenoate | cytoplasm | - | AO090124000084 | -
Long-chain-fatty-acid-CoA ligase | ATP + hexadecenoate + CoA -> AMP + hexadecenoyl-CoA + H2O + diphosphate | cytoplasm | - | AO090102000633 | -
Acetyl coenzyme A-acyl-carrier-protein transacylase | oleoyl-[acp] + H2O -> acyl-carrier protein + oleic acid | cytoplasm | - | AO090124000084 | -
Long-chain-fatty-acid-CoA ligase | ATP + oleic acid + CoA -> AMP + oleoyl-CoA + H2O + diphosphate | cytoplasm | - | AO090102000633 | -
Acetyl coenzyme A-acyl-carrier-protein transacylase | linolenoyl-[acp] + H2O -> acyl-carrier protein + linoleate | cytoplasm | - | AO090124000084 | -
Long-chain-fatty-acid-CoA ligase | ATP + linoleate + CoA -> AMP + linolenoyl-CoA + H2O + diphosphate | cytoplasm | - | AO090102000633 | -
Acylglycerol lipase | H2O + 1-monoglycerides -> 0.272 palmitate + 0.0051 hexadecenoate + 0.0304 stearate + 0.1534 oleic acid + 0.5573 linoleate + 0.0404 octadecatrienoic acid + glycerol | cytoplasm | - | - | -
Phospholipid diacylglycerol acyltransferase | diglycerides + phosphatidylglycerol -> lysophosphatidylglycerol + triglycerides | cytoplasm | - | AO090003000514 | -
Ethanolaminephosphotransferase. | CDP-ethanolamine + diglycerides <-> CMP + phosphatidylethanolamines | cytoplasm | - | AO090020000334 | -
Phosphatidylethanolamine N-methyltransferase | phosphatidylethanolamines + S-adenosyl-L-methionine -> phosphatidyl-N-methylethanolamines + S-adenosyl-L-homocysteine | cytoplasm | - | AO090012000204 | -
Phospholipid methyltransferase | phosphatidyl-N-methylethanolamines + S-adenosyl-L-methionine -> phosphatidyl-N-dimethylethanolamine + S-adenosyl-L-homocysteine | cytoplasm | - | AO090005001620 | -
Phospholipase C | phosphatidylethanolamines -> diglycerides + ethanolamine phosphate | cytoplasm | - | AO090005001097 | -
Phosphoethanolamine transferase | CTP + ethanolamine phosphate -> CDP-ethanolamine + diphosphate | cytoplasm | - | AO090023001003 | -
Phosphoethanolamine N-methyltransferase | ethanolamine phosphate + 3 S-adenosyl-L-methionine -> choline phosphate + 3 S-adenosyl-L-homocysteine | cytoplasm | - | AO090701000122 | -
Phosphatidate cytidylyltransferase | CTP + phosphatidate <-> CDP-diacylglycerols + diphosphate | cytoplasm | - | AO090012000953 | -
Phosphatidylinositol synthase | CDP-diacylglycerols + myo-inositol -> CMP + 1-phosphatidyl-1D-myo-inositols | cytoplasm | - | AO090003001013 | -
Phosphatidylinositol 3-kinase | ATP + 1-phosphatidyl-1D-myo-inositols -> ADP + 1-phosphatidyl-1D-myo-inositol 3-phosphates | cytoplasm | - | AO090011000608 | -
Phosphatidylinositol-3,4,5-trisphosphate 3-phosphatase | H2O + 1-phosphatidyl-1D-myo-inositol 3-phosphates -> 1-phosphatidyl-1D-myo-inositol 4,5-bisphosphates + phosphate | cytoplasm | - | ZY006430 | -
Phosphoinositide phospholipase C | 1-phosphatidyl-1D-myo-inositol 4,5-bisphosphates -> diglycerides + 1D-myo-inositol 1,4,5-trisphosphate | cytoplasm | - | AO090012000557 | -
Inositol polyphosphate phosphatase | H2O + 1D-myo-inositol 1,4,5-trisphosphate -> 1D-myo-inositol 1,4-bisphosphate + phosphate | cytoplasm | - | AO090102000272 | -
Inositol-1,4-bisphosphate 1-phosphatase | H2O + 1D-myo-inositol 1,4-bisphosphate -> myo-inositol + phosphate | cytoplasm | - | - | -
Myo-inositol oxygenase | myo-inositol + oxygen -> D-glucuronate | cytoplasm | - | AO090011000613 | -
Myo-inositol 2-dehydrogenase | myo-inositol + NAD(+) -> 2-keto-myo-inositol + NADH | cytoplasm | - | AO090011000611 | -
Phosphoinositide phosphatase | 1-phosphatidyl-1D-myo-inositol 4,5-bisphosphates + H2O -> phosphate + 1-phosphatidyl-1D-myo-inositol 4-phosphates | cytoplasm | - | AO090023000764 | -
Phosphatidylinositol-4-phosphate 5-kinase | ATP + 1-phosphatidyl-1D-myo-inositol 4-phosphates -> ADP + 1-phosphatidyl-1D-myo-inositol 4,5-bisphosphates | cytoplasm | - | AO090020000081 | -
Phosphatidylinositol 4-kinase | ATP + 1-phosphatidyl-1D-myo-inositols -> ADP + 1-phosphatidyl-1D-myo-inositol 4-phosphates | cytoplasm | - | AO090026000314 | -
MIP2C synthase | phytoceramides + 1-phosphatidyl-1D-myo-inositols -> inositol phosphorylceramide | cytoplasm | - | AO090003000518 | -
MIPC synthase | GDP-mannose + inositol phosphorylceramide -> mannose-inositol-P-ceramide | cytoplasm | - | AO090701000073 | -
MIP2C synthase | mannose-inositol-P-ceramide + 1-phosphatidyl-1D-myo-inositols -> inositol-mannose-P-inositol-P-D-ceramide | cytoplasm | - | AO090003000518 | -
Phosphatidylinositol phospholipase C | 1-phosphatidyl-1D-myo-inositols -> diglycerides + 1D-myo-inositol 1,2-cyclic phosphate | cytoplasm | - | AO090003001009 | -
Spontaneous conversion | ammonium hydroxide + phosphatidate -> H2O + phosphatidylamine | cytoplasm | - | - | -
Diacylglycerol pyrophosphate phosphatase | phosphatidate -> diglycerides + phosphate | cytoplasm | - | AO090023000308 | -
3-demethylubiquinone-9 3-O-methyltransferase | 6-hydroxy-2-octaprenylphenol + S-adenosyl-L-methionine -> 6-methoxy-2-octaprenylphenol + S-adenosyl-L-homocysteine | cytoplasm | - | - | -
1-aminocyclopropane-1-carboxylate synthase | S-adenosyl-L-methionine -> 5'-S-methyl-5'-thioadenosine + 1-aminocyclopropanecarboxylate | cytoplasm | - | - | -
1-aminocyclopropane-1-carboxylate deaminase | 1-aminocyclopropanecarboxylate + H2O -> NH3 + 2-oxobutanoate | cytoplasm | - | AO090701000360 | -
Diphthine synthase | 2-(3-amino-3-carboxypropyl)-L-histidine + S-adenosyl-L-methionine -> 2-[3-carboxy-3-(methylammonio)propyl]-L-histidine + S-adenosyl-L-homocysteine | cytoplasm | - | AO090012000475 | -
Homocysteine S-methyltransferase | L-homocysteine + S-adenosyl-L-methionine -> L-methionine + S-adenosyl-L-homocysteine | cytoplasm | - | AO090010000103 | -
NADP-dependent aldehyde dehydrogenase | H2O + NAD(+) + phenylacetaldehyde <-> NADH + phenylacetate | cytoplasm | - | AO090009000222 | -
Phenylacetyl-CoA ligase | ATP + CoA + phenylacetate <-> AMP + phenylacetyl-CoA + diphosphate | cytoplasm | - | AO090011000620 | -
Lactaldehyde dehydrogenase | H2O + (R)-lactaldehyde + NAD(+) -> (R)-lactate + NADH | cytoplasm | - | AO090026000741 | -
Aminomuconate-semialdehyde dehydrogenase | 2-aminomuconic 6-semialdehyde + NAD(+) -> 2-aminomuconate + NADH | cytoplasm | - | - | -
2-Aminomuconate-reductase | 2-aminomuconate + NADPH -> 2-oxoadipate + NADP(+) + NH3 | cytoplasm | - | - | -
2-oxoglutarate dehydrogenase | 2-oxoadipate + CoA -> CO2 + glutaryl-CoA | cytoplasm | - | AO090003001055 | -
Homoisocitrate dehydrogenase | homoisocitrate + NAD(+) <-> 2-oxoadipate + CO2 + NADH | cytoplasm | - | AO090005001561 | -
Tartrate dehydrogenase | NAD(+) + tartrate <-> NADH + 2-hydroxy-3-oxosuccinic acid | cytoplasm | - | AO090003000929 | -
Oxaloglycolate reductase (decarboxylating) | NAD(+) + 2-hydroxy-3-oxosuccinic acid -> CO2 + D-glycerate + NADH | cytoplasm | - | - | -
Prephenate dehydrogenase | NAD(+) + prephenate -> 3-(4-hydroxyphenyl)pyruvate + CO2 + NADH | cytoplasm | - | AO090011000595 | -
2-oxoisovalerate dehydrogenase complex | CoA + NAD(+) + (R)-3-methyl-2-oxobutanoate -> CO2 + isobutyryl-CoA + NADH | cytoplasm | - | AO090001000555 | -
2-oxoisovalerate dehydrogenase complex | CoA + NAD(+) + 2-keto-3-methyl-valerate -> CO2 + 2-methylbutanoyl-CoA + NADH | cytoplasm | - | AO090001000555 | -
2-oxoisovalerate dehydrogenase complex | CoA + NAD(+) + (2S)-2-isopropyl-3-oxosuccinate -> CO2 + 3-isovaleryl-CoA + NADH | cytoplasm | - | AO090001000555 | -
Methylenetetrahydrofolate dehydrogenase (NAD) | 5,10-methylenetetrahydrofolate + NAD(+) -> 5,10-methenyltetrahydrofolate + NADH | cytoplasm | - | AO090005000616 | -
NAD kinase | ATP + NAD(+) -> ADP + NADP(+) | cytoplasm | - | AO090120000404 | -
Succinate-semialdehyde dehydrogenase | H2O + NAD(+) + succinate semialdehyde -> NADH + succinate | cytoplasm | - | AO090009000135 | -
3-hydroxyacyl-CoA dehydrogenase | 2-methyl-2-hydroxybutyryl-CoA + NAD(+) <-> 2-methylacetoacetyl-CoA + NADH | cytoplasm | - | AO090001000629 and AO090026000443 and AO090009000113 and AO090026000411 and AO090103000436 | -
3-ketoacyl-CoA thiolase | CoA + 2-methylacetoacetyl-CoA -> acetyl-CoA + propionyl-CoA | cytoplasm | - | AO090005000090 | -
Homoserine O-acetyltransferase | acetyl-CoA + L-serine -> O-acetyl-L-serine + CoA | cytoplasm | - | AO090120000210 | -
Homoserine O-acetyltransferase | acetyl-CoA + L-homoserine <-> CoA + O-acetyl-L-homoserine | cytoplasm | - | AO090005001181 | -
O-acetylhomoserine (thiol)-lyase | H2S + O-acetyl-L-homoserine -> acetate + L-homocysteine | cytoplasm | - | AO090102000630 | -
Cystathionine beta-synthase | L-homocysteine + L-serine -> L-cystathionine | cytoplasm | - | AO090011000931 | -
Cystathionine gamma-lyase | L-cystathionine -> L-cysteine + NH3 + 2-oxobutanoate | cytoplasm | - | AO090103000051 | -
Sulfhydryl oxidase | 2 L-cysteine + oxygen -> L-cystine + 2 H2O | cytoplasm | - | AO090005000162 | -
Cysteine dioxygenase | L-cysteine + oxygen -> 3-sulfino-L-alanine | cytoplasm | - | AO090011000009 | -
Spontaneous conversion | 3-sulfino-L-alanine -> L-cysteate | cytoplasm | - | - | -
Glutamate decarboxylase | L-cysteate -> CO2 + taurine | cytoplasm | - | AO090103000342 | -
Cysteinyl-tRNA synthetase | ATP + L-cysteine + transfer RNA -> AMP + L-cysteinyl-tRNA(Cys) + diphosphate | cytoplasm | - | AO090023000163 | -
Cystathionine gamma-synthase | L-cysteine + O-succinyl-L-homoserine -> L-cystathionine + succinate | cytoplasm | - | AO090020000019 | -